One subsystem of EMBL GEMs Prevotella nanceiensis DSM 19126 JCM 15639, a genome-scale metabolic model of Prevotella nanceiensis DSM 19126 JCM 15639: 8 reactions and 3 genes.
The model file names no subsystems; reactions are grouped by the subsystem or pathway that their identifiers have in BiGG, VMH, KEGG or MetaCyc, so a group may be only a fragment of its pathway.

1. Adenosylhomocysteinase, EC 3.3.1.1
   S-Adenosyl-L-homocysteine + H2O ⇌ Adenosine + L-Homocysteine  (cytosol)

2. S-adenosylhomocysteine nucleosidase, EC 3.2.2.9
   S-Adenosyl-L-homocysteine + H2O → Adenine + S-Ribosyl-L-homocysteine  (cytosol)
   Genes: A3GM_RS0109035

3. Cytosine 5 methyltransferase, EC 2.1.1.37
   S-Adenosyl-L-methionine + Cytosine ⇌ S-Adenosyl-L-homocysteine + H+ + 5-Methylcytosine  (cytosol)

4. Methionine adenosyltransferase, EC 2.5.1.6
   ATP + H2O + L-Methionine → S-Adenosyl-L-methionine + Phosphate + Diphosphate  (cytosol)
   Genes: metK

5. Methionine oxidation (spontaneous)
   Hydrogen peroxide + L-Methionine → H2O + L-Methionine Sulfoxide  (cytosol)
   Genes: none (spontaneous)

6. L-methionine-S-oxide reductase, EC 1.8.4.14
   L-Methionine Sulfoxide + Reduced thioredoxin → H2O + L-Methionine + Oxidized thioredoxin  (cytosol)
   Genes: msrB

7. Methionine oxidation 2 (spontaneous)
   Hydrogen peroxide + L-Methionine → H2O + L-methionine-R-sulfoxide  (cytosol)
   Genes: none (spontaneous)

8. L-methionine-R-sulfoxide reductase, EC 1.8.4.14
   L-methionine-R-sulfoxide + Reduced thioredoxin → H2O + L-Methionine + Oxidized thioredoxin  (cytosol)
   Genes: msrB

Subsystem: Methionine Metabolism